One subsystem of AGORA2 Clostridium beijerinckii NCIMB 8052, a genome-scale metabolic model of Clostridium beijerinckii NCIMB 8052, version 2.01: 8 reactions and 10 genes.

1. N-acetylglutamate synthase, EC 2.3.1.1
   Acetyl-CoA + L-glutamate → N-acetyl-L-glutamate(2-) + CoA + H+  (cytosol)
   Genes: 290402.41.4694_19_1.peg or 290402.41.4694_19_1.peg
   MetaNetX MNXR30582

2. Acetylornithine deacetylase, reversible, EC 3.5.1.14, 3.5.1.16
   N(2)-acetyl-L-ornithine + H2O ⇌ Acetate + Ornithine  (cytosol)
   Genes: 290402.41.4513.peg or 290402.41.4696.peg
   MetaNetX MNXR30607

3. L Citrulline N5 carbamoyldihydrolase
   L-citrulline + H2O + 2 H+ ⇌ CO2 + Ammonium + Ornithine  (cytosol)
   Genes: g.689.peg.3774
   MetaNetX MNXR93673

4. ornithine carbamoyltransferase, EC 2.1.3.3
   Carbamoyl phosphate + Ornithine ⇌ L-citrulline + H+ + phosphate  (cytosol)
   Genes: 290402.41.2030.peg or 290402.41.2532_21.peg or 290402.41.4697_21.peg
   MetaNetX MNXR51003

5. Ornithine Decarboxylase, EC 4.1.1.17
   H+ + Ornithine → CO2 + Putrescine  (cytosol)
   Genes: g.689.peg.4280
   Rhea 22967; KEGG R00670; MetaNetX MNXR102209

6. Spermidine Synthase, EC 2.5.1.16
   S-Adenosylmethioninamine + Putrescine → 5-Methylthioadenosine + H+ + Spermidine  (cytosol)
   Genes: g.689.peg.3756
   KEGG R01920; MetaNetX MNXR95860

7. N-acetyl-g-glutamyl-phosphate reductase, EC 1.2.1.38
   2-acetamido-5-oxopentanoate + NADP+ + phosphate ⇌ N-acetyl-L-gamma-glutamyl phosphate(3-) + H+ + NADPH  (cytosol)
   Genes: 290402.41.4695_5.peg
   MetaNetX MNXR571

8. L-Glutamate 5-Semialdehyde Dehydratase (Spontaneous)
   L-Glutamate 5-semialdehyde → 1-Pyrroline-5-carboxylate + H2O + H+  (cytosol)
   Rhea 28237; KEGG R03314; MetaNetX MNXR99897

Subsystem: Urea cycle